Porphyrin metabolism in Homo sapiens
Subsystem of blankName (saracardoso/Metabolic_Models), a genome-scale metabolic model of Homo sapiens. It holds 18 reactions and 18 genes.

- 2-amino-3-oxoadipate + H+ -> 5-aminolevulinate + CO2 in the mitochondria. MAR04657 (EC 2.3.1.37), encoded by ALAS1 or ALAS2 or CPNE7. PMID 7592562. Closed in the default model.
- 2 5-aminolevulinate -> H+ + 2 H2O + porphobilinogen in the cytosol. MAR04744 (EC 4.2.1.24), encoded by ALAD. PMID 15144063, 2394940. Closed in the default model.
- H2O + 4 porphobilinogen -> 4 H+ + hydroxymethylbilane + 4 NH3 in the cytosol. MAR04746 (EC 2.5.1.61), encoded by HMBS. PMID 1418238.
- hydroxymethylbilane -> H2O + uroporphyrinogen III in the cytosol. MAR04748 (EC 4.2.1.75), encoded by UROS. PMID 3138984, 6466301, 7092213.
- 4 H+ + uroporphyrinogen III -> 4 CO2 + coproporphyrinogen III in the cytosol. MAR04750 (EC 4.1.1.37), encoded by UROD.
- coproporphyrinogen III + 2 H+ + O2 -> 2 CO2 + 2 H2O + protoporphyrinogen IX in the cytosol. MAR04752 (EC 1.3.3.3), encoded by CPOX. PMID 11248690, 16176984, 16239244.
- 3 O2 + protoporphyrinogen IX -> 3 H2O2 + protoporphyrin in the cytosol. MAR04757 (EC 1.3.3.4), encoded by PPOX.
- coproporphyrin III + 6 H+ <-> coproporphyrinogen III in the cytosol. MAR04770, no gene assigned. PMID 11281297.
- 6 H+ + uroporphyrin I <-> uroporphyrinogen III in the cytosol. MAR04769, no gene assigned. PMID 11281297.
- H2O + uroporphyrinogen I <-> hydroxymethylbilane in the cytosol. MAR04771, no gene assigned.
- 3 O2 + protoporphyrinogen IX -> 3 H2O2 + protoporphyrin in the mitochondria. MAR04755 (EC 1.3.3.4), encoded by PPOX. PMID 14535846, 16621625, 9578577. Closed in the default model.
- Fe2+ [mitochondria] + protoporphyrin [mitochondria] -> 2 H+ [cytosol] + heme [mitochondria]. MAR04758 (EC 4.99.1.1), encoded by FECH. PMID 11175906, 11215517, 11853551, 11947230, 1624416, 182145, 2310748, 3196293, 3702737, 406931, 6425295, 7309736, 8818224, 9712849, 9808757. Closed in the default model.
- biliverdin + H+ + NADH -> bilirubin + NAD+ in the cytosol. MAR04764 (EC 1.3.1.24), encoded by BLVRB or BLVRA.
- 4 H+ + uroporphyrinogen I -> 4 CO2 + coproporphyrinogen I in the cytosol. MAR04772 (EC 4.1.1.37), encoded by UROD. PMID 17360334.
- coproporphyrin I + 6 H+ <-> coproporphyrinogen I in the cytosol. MAR04773, no gene assigned. PMID 11281297.
- biliverdin + H+ + NADPH -> bilirubin + NADP+ in the cytosol. MAR08634 (EC 1.5.1.30, 1.3.1.24), encoded by BLVRB or BLVRA.
- 4 Fe2+ + 4 H+ + O2 -> 4 Fe3+ + 2 H2O in the extracellular. MAR03991 (EC 1.16.3.1), encoded by CP or HPS3 or FXN or FTH1 or FTMT. PMID 16405854, 2154449, 9162052, 9722559. Closed in the default model.
- ascorbate + 2 Fe3+ -> dehydroascorbic acid + 2 Fe2+ + 2 H+ in the extracellular. MAR06395 (EC 1.-.-.-), encoded by CYBRD1.

Genes: CP, HPS3, FXN, FTH1, FTMT, ALAS1, ALAS2, CPNE7, ALAD, HMBS, UROS, UROD, CPOX, PPOX, FECH, BLVRB, BLVRA, CYBRD1